One subsystem of AGORA2 Ruminiclostridium thermocellum AD2, a genome-scale metabolic model of Ruminiclostridium thermocellum AD2, version 2.01: 19 reactions and 21 genes.

reaction | equation | compartment | EC | gene rule | PMID
5-deoxyadenosine nuclosidase | 5-Deoxyadenosine + Water => 5-deoxyribose + Adenine | cytosol | - | - | -
acetylornithine transaminase | N(2)-acetyl-L-ornithine + 2-Oxoglutarate <=> 2-acetamido-5-oxopentanoate + L-glutamate | cytosol | 2.6.1.11 | AD2_RS12940 | -
glutamate 5-kinase | ATP + L-glutamate => ADP + L-Glutamate 5-phosphate | cytosol | 2.7.2.11 | AD2_RS12390 | -
Glutamate-5-semialdehyde dehydrogenase, reversible | L-Glutamate 5-phosphate + proton + Nicotinamide adenine dinucleotide phosphate - reduced <=> L-Glutamate 5-semialdehyde + Nicotinamide adenine dinucleotide phosphate + hydrogenphosphate | cytosol | 1.2.1.41 | AD2_RS09985 | -
ornithine transacetylase | N(2)-acetyl-L-ornithine + L-glutamate <=> N-acetyl-L-glutamate(2-) + Ornithine | cytosol | 2.3.1.35 | AD2_RS10940 | -
acetylglutamate kinase | N-acetyl-L-glutamate(2-) + ATP => N-acetyl-L-gamma-glutamyl phosphate(3-) + ADP | cytosol | 2.7.2.8 | AD2_RS12930 | -
Adenosylmethionine Decarboxylase | S-Adenosyl-L-methionine + proton => S-Adenosylmethioninamine + Carbon dioxide | cytosol | 4.1.1.50 | AD2_RS07640 | -
amidase | 4-Guanidinobutanamide + Water => 4-Guanidinobutanoate + Ammonium | cytosol | 3.5.1.4 | AD2_RS15195 | -
amidase | Water + 2-Phenylacetamide => Ammonium + phenylacetate | cytosol | 3.5.1.4 | AD2_RS15195 | -
amidase | Acetamide + Water => Acetate + Ammonium | cytosol | 3.5.1.4 | AD2_RS15195 | -
amidase | Acrylamide + Water => acrylate + Ammonium | cytosol | 3.5.1.4 | AD2_RS15195 | -
arginine decarboxylase | L-arginine + proton => agmatinium(2+) + Carbon dioxide | cytosol | 4.1.1.19 | AD2_RS13110 | -
agmatinase | agmatinium(2+) + Water => Putrescine + Urea | cytosol | 3.5.3.11 | AD2_RS07735 | -
urease | Water + 2 proton + Urea => Carbon dioxide + 2 Ammonium | cytosol | 3.5.1.5 | (AD2_RS12660 and AD2_RS12655 and AD2_RS12665) or (unknown gene and AD2_RS12645 and AD2_RS12640 and AD2_RS12635) | -
L-Erythro-4-Hydroxyglutamate:2-Oxoglutarate Aminotransferase | 2-Oxoglutarate + erythro-4-hydroxy-L-glutamate(1-) => 4-hydroxy-2-oxoglutarate(2-) + L-glutamate | cytosol | 2.6.1.1 | AD2_RS01925 or AD2_RS07440 or AD2_RS08390 | -
5-Methylthioadenosine Phosphorylase | 5-Methylthioadenosine + hydrogenphosphate => 5-Methylthio-5-deoxy-D-ribose 1-phosphate + Adenine | cytosol | 2.4.2.28 | AD2_RS08125 | -
5-Methylthioribose-1-Phosphate Isomerase | 5-Methylthio-5-deoxy-D-ribose 1-phosphate <=> 5-Methylthio-5-deoxy-D-ribulose 1-phosphate | cytosol | 5.3.1.23 | AD2_RS08130 | -
L-ProlineNADP+ 5-oxidoreductase | Nicotinamide adenine dinucleotide phosphate + L-proline <=> 1-Pyrroline-5-carboxylate + 2 proton + Nicotinamide adenine dinucleotide phosphate - reduced | cytosol | 1.5.1.2 | AD2_RS07845 | -
L-ProlineNAD+ 5-Oxidoreductase | Nicotinamide adenine dinucleotide + L-proline => 1-Pyrroline-5-carboxylate + 2 proton + Nicotinamide adenine dinucleotide - reduced | cytosol | 1.5.1.2, 1.5.99.8 | AD2_RS07845 | -

Genes: AD2_RS12930, AD2_RS12940, AD2_RS07640, AD2_RS07735, AD2_RS15195, AD2_RS13110, AD2_RS01925, AD2_RS07440, AD2_RS08390, AD2_RS09985, AD2_RS12390, AD2_RS08125, AD2_RS08130, AD2_RS10940, AD2_RS07845, AD2_RS12660, AD2_RS12655, AD2_RS12665, AD2_RS12645, AD2_RS12640, AD2_RS12635

Subsystem: Arginine and proline metabolism